One subsystem of Nitrobacter_winogradskyi_Nb-255_SEED_model (yw595/SEED), a genome-scale metabolic model of Nitrobacter winogradskyi: 6 reactions and 5 genes.

1. D-erythrose 4-phosphate:NAD+ oxidoreductase, EC 1.2.1.72
   H2O + NAD + D-Erythrose4-phosphate ⇌ NADH + 2 H+ + 4-Phosphoerythronate  (cytosol)
   Genes: peg.2815

2. pyridoxine 5'-phosphate synthase, EC 2.6.99.2
   1-deoxy-D-xylulose5-phosphate + 3-Amino-2-oxopropyl phosphate → 2 H2O + Phosphate + 2 H+ + Pyridoxine phosphate  (cytosol)
   Genes: peg.1163

3. Pyridoxine 5-phosphate:oxygen oxidoreductase (deaminating), EC 1.4.3.5
   O2 + Pyridoxine phosphate → Pyridoxal phosphate + H2O2  (cytosol)
   Genes: peg.294

4. Pyridoxamine-5'-phosphate:oxygen oxidoreductase (deaminating), EC 1.4.3.5
   H2O + O2 + Pyridoxamine phosphate → NH3 + Pyridoxal phosphate + H2O2  (cytosol)
   Genes: peg.294

5. NAD-dependent threonine 4-phosphate dehydrogenase, EC 1.1.1.262
   NAD + 4-(Phosphonooxy)-threonine ⇌ NADH + H+ + 2-Amino-3-oxo-4-phosphonooxybutyrate  (cytosol)
   Genes: peg.1302

6. O-Phospho-4-hydroxy-L-threonine:2-oxoglutarate aminotransferase, EC 2.6.1.52
   2-Oxoglutarate + 4-(Phosphonooxy)-threonine ⇌ L-Glutamate + 2-Oxo-3-hydroxy-4-phosphobutanoate  (cytosol)
   Genes: peg.2772

Subsystem: Pyridoxin (Vitamin B6) Biosynthesis